One subsystem of SRR9206169.asm1 (Gibbons-Lab/2021_microbiome_course_data), a genome-scale metabolic model of an organism or community that the file does not name: 5 reactions and 4 genes.
The model file names no subsystems; reactions are grouped by the subsystem or pathway that their identifiers have in BiGG, VMH, KEGG or MetaCyc, so a group may be only a fragment of its pathway.

reaction | equation | compartment | EC | gene rule | PMID
FORAMD | Formamide + H2O -> Formate + Ammonium | cytosol | 3.5.1.49 | - | -
Inositol catabolic reactions  lumped | 2-Inosose + ATP -> ADP + Dihydroxyacetone phosphate + 2 H+ + Malonate semialdehyde | cytosol | - | k141_76_293 | -
Alpha N arabinofuranosidase | Alpha L Arabinan + 3 H2O -> 3 L-Arabinose | extracellular space | - | k141_40_21 | -
B phosphoglucomutase | Beta D glucose 6 phosphate <-> Beta D Glucose 1 phosphate | cytosol | 5.4.2.6 | k141_68_20 | -
Succinate dehydrogenase | FADH2 [cytosol] + 2 H+ [extracellular space] + Menaquinone 7 [cytosol] -> FAD [cytosol] + 2 H+ [cytosol] + Menaquinol 7 [cytosol] | several | - | k141_15_121 | -

Subsystem: Carbohydrates and related molecules